One subsystem of bin1 (pavan-kumar-s/community_modelling), a genome-scale metabolic model of an organism or community that the file does not name: 6 reactions and 2 genes.

reaction | equation | compartment | EC | gene rule | PMID
Estradiol-17beta:NAD+ 17-oxidoreductase | NAD + Estradiol <-> H+ + NADH + Estrone | cytosol | 1.1.1.62 | NODE_1_661687_660929 or NODE_3_258429_257626 | -
Estradiol-17beta:NADP+ 17-oxidoreductase | NADP + Estradiol <-> H+ + NADPH + Estrone | cytosol | 1.1.1.62 | NODE_1_661687_660929 or NODE_3_258429_257626 | -
Estriol:NAD+ 17-oxidoreductase | NAD + Estriol <-> H+ + NADH + 16alpha-Hydroxyestrone | cytosol | 1.1.1.62 | NODE_1_661687_660929 or NODE_3_258429_257626 | -
Estriol:NADP+ 17-oxidoreductase | NADP + Estriol <-> H+ + NADPH + 16alpha-Hydroxyestrone | cytosol | 1.1.1.62 | NODE_1_661687_660929 or NODE_3_258429_257626 | -
11beta,17beta-dihydroxy-4-androsten-3-one:NAD+ 17-oxidoreductase | NAD + 11beta-Hydroxytestosterone <-> H+ + NADH + 4-Androsten-11beta-ol-3,17-dione | cytosol | 1.1.1.62 | NODE_1_661687_660929 or NODE_3_258429_257626 | -
11beta,17beta-dihydroxy-4-androsten-3-one:NADP+ 17-oxidoreductase | NADP + 11beta-Hydroxytestosterone <-> H+ + NADPH + 4-Androsten-11beta-ol-3,17-dione | cytosol | 1.1.1.62 | NODE_1_661687_660929 or NODE_3_258429_257626 | -

Subsystem: estradiol biosynthesis I (via estrone)